673.18 (emmamglass/ProbioticsAndWomensHealth): Nicotinate and nicotinamide metabolism
Organism: Grimontia hollisae
19 reactions and 35 genes.
The model file names no subsystems; reactions are grouped by the subsystem or pathway that their identifiers have in BiGG, VMH, KEGG or MetaCyc, so a group may be only a fragment of its pathway.
The model names genes by KEGG entries, such as gho:AL542_10375. These are probably homologs, not this organism's own genes.

1. Nad(P)(+) Transhydrogenase (B-Specific) (rxn32580_c), EC 1.6.1.1, 1.6.1.2, 1.6.1.3
   NAD + NADPH <-> NADH + NADP  (cytosol)
   Genes: gho:AL542_10375 or gho:AL542_02135 or gho:AL542_02130

2. Rxnbwi-19.X (rxn38696_c), EC 2.7.1.23
   ATP + NAD <-> NADP + ADP + H+  (cytosol)
   Genes: gho:AL542_06390

3. NAD diphosphatase (rxn38181_c), EC 3.6.1.22, 3.6.1.9
   H2O + NAD -> AMP + 2 H+ + Nicotinamide ribonucleotide  (cytosol)
   Genes: gho:AL542_10565 or gho:AL542_06870 or mpa:MAP_3299c or pin:Ping_1884

4. Nicotinamide ribonucleotide phosphohydrolase (rxn30860_c), EC 3.1.3.5
   Nicotinamide ribonucleotide + H2O <-> N-Ribosylnicotinamide + Phosphate  (cytosol)
   Genes: mdv:C5Q96_06450 or gho:AL542_02150 or gho:AL542_06575 or gho:AL542_06770 or bih:BIP78_1623 or ndk:I601_2901 or gho:AL542_00920 or gho:AL542_13535

5. N-Ribosylnicotinamide:orthophosphate ribosyltransferase (rxn01646_c), EC 2.4.2.1
   Phosphate + N-Ribosylnicotinamide <-> H+ + Nicotinamide + Ribose 1-phosphate  (cytosol)
   Genes: gho:AL542_02935 or apv:Apar_0977 or gho:AL542_12740

6. Nicotinamidase (rxn38280_c), EC 3.5.1.19, 3.5.1.4
   Nicotinamide + H2O <-> NH3 + Niacin  (cytosol)
   Genes: gho:AL542_10460

7. nicotinate:cytochrome 6-oxidoreductase (hydroxylating) (rxn16315_c), EC 1.17.2.1
   2 Ferricytochrome + H2O + Niacin <-> 2 Ferrocytochrome + 6-Hydroxynicotinate + 2 H+  (cytosol)
   Genes: sya:A6768_08040 or mpo:Mpop_0237

8. Nicotinate Phosphoribosyltransferase (rxn31946_c), EC 2.4.2.11
   PPi + Nicotinate ribonucleotide <-> PRPP + Niacin  (cytosol)
   Genes: gho:AL542_17025 or aaxa:NCTC10138_01451

9. Nicotinate D-ribonucleoside:orthophosphate ribosyltransferase (rxn01647_c), EC 2.4.2.1
   Nicotinate D-ribonucleoside + Phosphate <-> H+ + Niacin + Ribose 1-phosphate  (cytosol)
   Genes: gho:AL542_02935 or apv:Apar_0977 or gho:AL542_12740

10. N-ribosylnicotinamide ribohydrolase (rxn15165_c), EC 3.2.2.-, 3.2.2.1
   H2O + N-Ribosylnicotinamide -> H+ + Nicotinamide + beta-D-Ribofuranose  (cytosol)
   Genes: gho:AL542_03240

11. Atp:Nicotinamide-Nucleotide Adenylyltransferase, Nucleus (rxn35311_c), EC 2.7.7.1, 2.7.7.18
   ATP + Nicotinamide ribonucleotide <-> NAD + PPi  (cytosol)
   Genes: fmi:F0R74_00780 or gdj:Gdia_1083 or gho:AL542_02095

12. Nicotinamide-D-ribonucleotide amidohydrolase (rxn01669_c), EC 3.5.1.42
   H2O + Nicotinamide ribonucleotide <-> NH3 + Nicotinate ribonucleotide  (cytosol)
   Genes: gho:AL542_06745 or sbk:SHEWBE_0862

13. Nicotinate D-ribonucleotide phosphohydrolase (rxn02400_c), EC 3.1.3.5
   Nicotinate ribonucleotide + H2O -> Nicotinate D-ribonucleoside + Phosphate  (cytosol)
   Genes: mdv:C5Q96_06450 or gho:AL542_02150 or gho:AL542_06575 or gho:AL542_06770 or bih:BIP78_1623 or ndk:I601_2901 or gho:AL542_00920 or gho:AL542_13535

14. Atp:Nicotinamide-Nucleotide Adenylyltransferase, Nucleus (rxn35310_c), EC 2.7.7.1, 2.7.7.18
   ATP + Nicotinate ribonucleotide -> PPi + Deamido-NAD  (cytosol)
   Genes: fmi:F0R74_00780 or gdj:Gdia_1083 or gho:AL542_02095

15. Nad(+) Synthase (Glutamine-Hydrolysing) (rxn33083_c), EC 6.3.5.1
   Deamido-NAD + H2O + ATP + L-Glutamine -> NAD + PPi + AMP + L-Glutamate + 2 H+  (cytosol)
   Genes: lhk:LHK_01269

16. Deamino-NAD+ nucleotidohydrolase (rxn02154_c), EC 3.6.1.22, 3.6.1.9
   H2O + Deamido-NAD <-> AMP + 2 H+ + Nicotinate ribonucleotide  (cytosol)
   Genes: gho:AL542_10565 or gho:AL542_06870 or mpa:MAP_3299c or pin:Ping_1884

17. Nad(+) Synthetase (rxn32216_c), EC 6.3.1.5, 6.3.5.1
   ATP + NH3 + Deamido-NAD -> NAD + PPi + AMP + 2 H+  (cytosol)
   Genes: gho:AL542_02100

18. L-Aspartate Oxidase (rxn20003_c), EC 1.4.3.16
   O2 + L-Aspartate -> H2O2 + Iminoaspartate  (cytosol)
   Genes: gho:AL542_06945

19. Quinolinate Synthase (rxn20661_c), EC 2.5.1.72
   Iminoaspartate + Glycerone-phosphate -> Quinolinate + 2 H2O + Phosphate + H+  (cytosol)
   Genes: saga:M5M_19155 or gho:AL542_03855